# Degradation of aromatic compounds - Minwuia sp. contig_746
KEGG pathway minw01220
Organism: Minwuia sp. contig_746 (Prokaryotes > Bacteria > Alphaproteobacteria > Minwuia)
Genes are placed on KEGG's reference pathway by orthology. The organism may not use every step.
Only part of this genome's gene assignments is listed here.
Class: Pathway map

Reactions
* 3,4-Dihydroxybenzoate => 3-Carboxy-cis,cis-muconate. 3,4-Dihydroxybenzoate + Oxygen <=> 3-Carboxy-cis,cis-muconate (R01631, EC 1.13.11.3). Catalysed by protocatechuate 3,4-dioxygenase, alpha subunit: pcaG (ACMVY4_11205); protocatechuate 3,4-dioxygenase, beta subunit: pcaH (ACMVY4_11200).
* 3-Carboxy-cis,cis-muconate => 2-Carboxy-2,5-dihydro-5-oxofuran-2-acetate. 2-Carboxy-2,5-dihydro-5-oxofuran-2-acetate <=> 3-Carboxy-cis,cis-muconate (R03307, EC 5.5.1.2). Catalysed by 3-carboxy-cis,cis-muconate cycloisomerase: ACMVY4_11210.
* 2-Carboxy-2,5-dihydro-5-oxofuran-2-acetate => 2-Oxo-2,3-dihydrofuran-5-acetate. 2-Carboxy-2,5-dihydro-5-oxofuran-2-acetate <=> 2-Oxo-2,3-dihydrofuran-5-acetate + CO2 (R03470, EC 4.1.1.44). Catalysed by 4-carboxymuconolactone decarboxylase: pcaC (ACMVY4_11195).
* 2-Chloromaleylacetate => 2-Maleylacetate. 2-Chloromaleylacetate + NADH <=> 2-Maleylacetate + NAD+ + Cl- (R05355, EC 1.3.1.32). Catalysed by maleylacetate reductase: ACMVY4_08405, ACMVY4_14335.
* 1-Hydroxymethylnaphthalene => 1-Naphthaldehyde. 1-Hydroxymethylnaphthalene + NAD+ <=> 1-Naphthaldehyde + NADH + H+ (R06917, EC 1.1.1.1). Catalysed by alcohol dehydrogenase, propanol-preferring: ACMVY4_01880, ACMVY4_12075.
* (2-Naphthyl)methanol => 2-Naphthaldehyde. (2-Naphthyl)methanol + NAD+ <=> 2-Naphthaldehyde + NADH + H+ (R06927, EC 1.1.1.1). Catalysed by alcohol dehydrogenase, propanol-preferring: ACMVY4_01880, ACMVY4_12075.
* 2-Bromomaleylacetate => 2-Maleylacetate. 2-Bromomaleylacetate + NADH + H+ <=> 2-Maleylacetate + NAD+ + Bromide (R07781, EC 1.3.1.32). Catalysed by maleylacetate reductase: ACMVY4_08405, ACMVY4_14335.
